# Sulfur cycle - Alteromonas sp. 4B03
KEGG pathway alts01320
Organism: Alteromonas sp. 4B03 (Prokaryotes > Bacteria > other Gammaproteobacteria > Alteromonas)
Projected from a reference pathway through KEGG orthologs, so not all of it need apply to this organism.
Only part of this genome's gene assignments is listed here.
Class: Pathway map

Sulfur is one of the six most common chemical elements CHNOPS that constitute living organisms. This map shows a biogeochemical cycle of sulfur compounds and how different microorganisms are responsible for chemical transformations under different environments including atmospheric, hydrospheric and lithospheric environments. Details of chemical reactions and responsible enzymes are shown in map00920 for Sulfur metabolism. Here chemical transformations are represented by KEGG modules, including sulfur reduction from elemental sulfur to hydrogen sulfide by sulfur-reducing bacteria and archaea, sulfide oxidation from hydrogen sulfide to elemental sulfur by sulfur-oxidizing phototrophs, sulfur oxidataion from thiosulfate to sulfate by sulfur-oxidizing chemotrophs, dissimilatory sulfate reduction by sulfate-reducing bacteria and archaea, and assimilatory sulfate reduction by both prokaryotes and eukaryotes excluding animals.

Reactions:
- Sulfate => Adenylyl sulfate. ATP + Sulfate <=> Diphosphate + Adenylyl sulfate (R00529, EC 2.7.7.4). Catalysed by sulfate adenylyltransferase subunit 2: cysD (VYL94_05835).
